2702.164 (emmamglass/bacterialvaginosis_interactions), a genome-scale metabolic model of Gardnerella vaginalis: subsystems with one or two reactions
The model file names no subsystems; reactions are grouped by the subsystem or pathway that their identifiers have in BiGG, VMH, KEGG or MetaCyc, so a group may be only a fragment of its pathway.
Gene identifiers with a prefix, such as gvh:HMPREF9231_0432, appear to be sequence matches in KEGG and can belong to other species.

Fatty Acid Degradation
- 2 Acetyl-CoA <=> Acetoacetyl-CoA + CoA in the cytosol. Acetyl-Coa C-Acyltransferase, Putative / 3-Ketoacyl-Coa Thiolase, Putative (EC 2.3.1.9), encoded by gvh:HMPREF9231_0432.
- 1-Alcohol + NAD <=> RCHO + NADH + H+ in the cytosol. primary_alcohol:NAD+ oxidoreductase (EC 1.1.1.1, 1.1.1.71), encoded by gvg:HMPREF0421_20841 or gvh:HMPREF9231_0240.

Fatty acid elongation
- Butyryl-CoA + Acetyl-CoA <=> 3-Oxohexanoyl-CoA + CoA in the cytosol. Acetyl-Coa C-Acyltransferase, Putative / 3-Ketoacyl-Coa Thiolase, Putative (EC 2.3.1.16, 2.3.1.9), encoded by gvh:HMPREF9231_0432.

Styrene degradation
- Acrylamide + H2O => Acrylate + NH3 in the cytosol. Acrylamidase (EC 3.5.1.4), encoded by lagg:B0E33_10030 or vei:Veis_0353.

Tryptophan metabolism
- Indole-3-acetamide + H2O => Indoleacetate + NH3 in the cytosol. Indole Acetamide Hydrolase (EC 3.5.1.4), encoded by lagg:B0E33_10030 or vei:Veis_0353.
- Serotonin + Acetyl-CoA => N-Acetylserotonin + CoA + H+ in the cytosol. Acetyl-CoA:aralkylamine N-acetyltransferase (EC 2.3.1.87), encoded by sff:FOB90_08355.

Pentose and glucuronate interconversions
- 2-Dehydro-3-deoxy-D-xylonate <=> Pyruvate + Glycolaldehyde in the cytosol. 2-Dehydro-3-Deoxy-D-Pentonate Glycolaldehyde-Lyase (Pyruvate-Forming) (EC 4.1.2.28), encoded by gvh:HMPREF9231_0874 or est:DN752_12410.
- UTP + Glucose-1-phosphate <=> PPi + UDP-glucose in the cytosol. GALU (EC 2.7.7.9), encoded by gvh:HMPREF9231_0746.

molybdenum cofactor biosynthesis
- Molybdate + 5'-O-{[({[(5aR,8R,9aR)-2-amino-4-oxo-6-sulfanyl-7-sulfido-3,5,5a,8,9a,10-hexahydro-4H-pyrano[3,2-g]pteridin-8-yl]methoxy}phosphinato)oxy]phosphinato}adenosine + H+ <=> Mo-molybdopterin + H2O + AMP in the cytosol. Adenylyl-Molybdopterin:Molybdate Molybdate Transferase (Amp-Forming) (EC 2.10.1.1), encoded by aai:AARI_04680 or iva:Isova_2221.

Biosynthesis of ansamycins
- Aminofructose 6-phosphate + ribose-5-phosphate <=> Iminoerythrose 4-phosphate + Sedoheptulose7-phosphate in the cytosol. 1-deoxy-1-imino-D-erythrose 4-phosphate synthase (EC 2.2.1.1), encoded by gva:HMPREF0424_0902 or apv:Apar_0129.

Chloroalkane and chloroalkene degradation
- cis-3-Chloro-2-propene-1-ol + NAD <=> cis-3-Chloroallyl aldehyde + NADH + H+ in the cytosol. cis-3-Chloro-2-propene-1-ol:NAD+ oxidoreductase (EC 1.1.1.1), encoded by gvg:HMPREF0421_20841 or gvh:HMPREF9231_0240.
- Ethyne + H2O + ATP + H+ + Reducedferredoxin <=> Ethylene + ADP + Phosphate + Oxidizedferredoxin in the cytosol. Reduced Ferredoxin:Acetylene Oxidoreductase (Atp-Hydrolysing) (EC 1.18.6.1), encoded by cyp:PCC8801_1785 or mmob:F6R98_04795.

Naphthalene degradation
- (2-Naphthyl)methanol + NAD <=> 2-Naphthaldehyde + NADH + H+ in the cytosol. Alcohol:Nad+ Oxidoreductase (EC 1.1.1.1), encoded by gvg:HMPREF0421_20841 or gvh:HMPREF9231_0240.
- 1-Naphthalenemethanol + NAD <=> 1-Naphthaldehyde + NADH + H+ in the cytosol. 1-Hydroxymethylnaphthalene:Nad+ Oxidoreductase (EC 1.1.1.1), encoded by gvg:HMPREF0421_20841 or gvh:HMPREF9231_0240.

Retinol metabolism
- Retinol + NAD <=> Retinal + NADH + H+ in the cytosol. Retinol Dehydrogenase (EC 1.1.1.1, 1.1.1.105), encoded by gvg:HMPREF0421_20841.

Steroid hormone biosynthesis
- Estrone 3-sulfate + H2O => Estrone + Sulfate + H+ in the cytosol. Estrone 3-sulfate sulfohydrolase (EC 3.1.6.1, 3.1.6.2), encoded by vir:X953_15095.

Glycosphingolipid biosynthesis - ganglio series
- GM2 + H2O <=> N-Acetyl-beta-D-galactosamine + GM3 in the cytosol. N-Acetyl-D-galactosaminyl-(N-acetylneuraminyl)-D-galactosyl-D- glucosylceramide N-acetylhexosaminohydrolase (EC 3.2.1.52), encoded by acel:acsn021_26320 or vig:BKP57_05100 or gdj:Gdia_1396.

Aminoacyl-tRNA biosynthesis
- Glu-tRNA(Gln) + H2O + ATP + L-Glutamine <=> Gln-tRNA(Gln) + ADP + Phosphate + L-Glutamate + H+ in the cytosol. Glu-Trna(Gln):L-Glutamine Amido-Ligase(Adp-Forming) (EC 6.3.5.7), encoded by gvg:HMPREF0421_20065 or gvg:HMPREF0421_20063 or gvg:HMPREF0421_20064.
- Asn-tRNA(Asn) + ADP + Phosphate + L-Glutamate + 2 H+ <=> Asp-tRNA(Asn) + H2O + ATP + L-Glutamine in the cytosol. Asp-tRNA(Asn):L-glutamine amido-ligase (ADP-forming) (EC 6.3.5.6), encoded by gvg:HMPREF0421_20065 or gvg:HMPREF0421_20063 or gvg:HMPREF0421_20064.

D-Alanine metabolism
- L-Alanine <=> D-Alanine in the cytosol. ALAR (EC 5.1.1.1), encoded by rrs:RoseRS_2559 or coa:DR71_1499 or gvg:HMPREF0421_20911.
- ATP + 2 D-Alanine => ADP + Phosphate + H+ + Ala-Ala in the cytosol. ALAALAr (EC 6.3.2.4), encoded by gvg:HMPREF0421_20313.

Inositol phosphate metabolism
- Inositol 1-phosphate + H2O => L-Inositol + Phosphate in the cytosol. 1D-myo-Inositol 1-phosphate phosphohydrolase (EC 3.1.3.25), encoded by gvg:HMPREF0421_20796.
- Inositol 4-phosphate + H2O => Phosphate + L-Inositol in the cytosol. 1D-myo-Inositol 4-phosphate phosphohydrolase (EC 3.1.3.25), encoded by gvg:HMPREF0421_20796.

Butanoate metabolism
- Butanal + NAD + CoA <=> NADH + H+ + Butyryl-CoA in the cytosol. butanal dehydrogenase (EC 1.2.1.10, 1.2.1.57, 1.2.1.87), encoded by gvh:HMPREF9231_0240.
- 4-Oxobutanoate + NADH + H+ <=> 4-Hydroxybutanoate + NAD in the cytosol. 4-Hydroxybutanoate:NAD+ oxidoreductase (EC 1.1.1.61, 1.2.1.16), encoded by gvh:HMPREF9231_0570.

enterobacterial common antigen biosynthesis
- UDP-N-acetylglucosamine + Undecaprenylphosphate <=> Undecaprenyl diphospho N-acetyl-glucosamine + UMP in the cytosol. Udp-N-Acetyl-D-Glucosamine:Undecaprenyl-Phosphate N-Acetyl-D-Glucosamine Phosphotransferase (EC 2.7.8.33), encoded by gvg:HMPREF0421_20944.

Glutathione metabolism
- R-S-Cysteinylglycine + H2O <=> Glycine + R-S-Alanine in the cytosol. Cytosol Aminopeptidase (EC 3.4.11.1, 3.4.11.2, 3.4.11.23), encoded by gvh:HMPREF9231_0348.
- Cys-Gly + H2O <=> L-Cysteine + Glycine in the cytosol. L-cysteinylglycine dipeptidase (EC 3.4.11.1, 3.4.11.2, 3.4.11.23), encoded by gvh:HMPREF9231_0348.

Sulfur metabolism
- Alkanesulfonate + O2 + FMNH2 <=> Sulfite + H2O + FMN + RCHO in the cytosol. alkanesulfonate, reduced-FMN:oxygen oxidoreductase (EC 1.14.14.5), encoded by pam:PANA_1376.

Histidine metabolism
- imidazole acetol-phosphate + L-Glutamate <=> L-histidinol-phosphate + 2-Oxoglutarate in the cytosol. 5-Amino-2-oxopentanoate:2-oxoglutarate aminotransferase (EC 2.6.1.9), encoded by gvh:HMPREF9231_0222.

superpathway of seleno-compound metabolism
- O-Acetyl-L-serine + Selenide <=> Selenocysteine + Acetate in the cytosol. O3-Acetyl-L-serine acetate-lyase (adding hydrogen sulfide) (EC 2.5.1.47), encoded by pfla:Pflav_073950 or gva:HMPREF0424_0549.

Cyanoamino acid metabolism
- H2O + (R)-Prunasin <=> Mandelonitrile + ALPHA-D-GLUCOSE in the cytosol. (R)-Prunasin beta-D-glucohydrolase (EC 3.2.1.118), encoded by noa:BKM31_32915.
- (R)-Prunasin + ALPHA-D-GLUCOSE <=> (R)-Amygdalin + H2O in the cytosol. amygdalin beta-glucosidase (EC 3.2.1.117), encoded by noa:BKM31_32915.

Phenylpropanoid biosynthesis
- beta-D-Glucosyl-2-coumarinate + H2O <=> beta-D-Glucose + 2-Coumarinate in the cytosol. Beta-D-Glucosyl-2-Coumarinate Glucohydrolase (EC 3.2.1.21), encoded by noa:BKM31_32915.

Methane metabolism
- Glycerone-phosphate + Glyceraldehyde3-phosphate <=> D-fructose-1,6-bisphosphate in the cytosol. Fructose-Bisphosphate Aldolase, Putative (EC 4.1.2.13), encoded by gvg:HMPREF0421_20056.
- CO2 + 3 H+ + Reducedferredoxin <=> CO + H2O + Oxidizedferredoxin in the cytosol. carbon-monoxide,water:ferredoxin oxidoreductase (EC 1.2.7.4), encoded by cthm:CFE_0172.

S-methyl-5'-thioadenosine degradation III
- H2O + H+ + 5-Methylthioadenosine <=> 5'-Deoxy-5'-methylthioinosine + NH3 in the cytosol. S-Methyl-5'-Thioadenosine Amidohydrolase (EC 3.5.4.31), encoded by mew:MSWAN_0085.

Synthesis and degradation of ketone bodies
- H2O + Acetyl-CoA + Acetoacetyl-CoA => HMG-CoA + CoA + H+ in the cytosol. Hydroxymethylglutaryl Coa Synthase, Mitochondrial (EC 2.3.3.10, 4.1.3.5), encoded by gvg:HMPREF0421_21109.

N-Glycan biosynthesis
- Dolichyl phosphate + H+ + GDP-mannose <=> Dolichyl phosphate D-mannose + GDP in the cytosol. GDPmannose:dolichyl-phosphate O-beta-D-mannosyltransferase (EC 2.4.1.83), encoded by dti:Desti_4859.

Citrate cycle (TCA cycle)
- L-Malate <=> H2O + Fumarate in the cytosol. Fumarate Hydratase (EC 4.2.1.2), encoded by ccv:CCV52592_0433.
- Q + Succinate <=> QH2 + Fumarate in the cytosol. Complex_II (EC 1.3.5.1), encoded by gvg:HMPREF0421_20564 or gvh:HMPREF9231_0611.

Limonene and pinene degradation
- (4S,7R)-4-Isopropenyl-7-methyl-2-oxo-oxepanone + H2O => (3S)-6-Hydroxy-3-isopropenyl-heptanoate + H+ in the cytosol. 4-isopropenyl-7-methyloxepan-2-one lactonohydrolase (EC 3.1.1.83), encoded by lmoi:VV02_08280.

Caprolactam degradation
- 2-Oxepanone + H2O => 6-Hydroxyhexanoate + H+ in the cytosol. epsilon-Caprolactone lactonohydrolase (EC 3.1.1.-, 3.1.1.17), encoded by lmoi:VV02_08280.

Chlorocyclohexane and chlorobenzene degradation
- Chloroacetic acid + H2O <=> Cl- + H+ + Glycolate in the cytosol. Chloroacetic acid halidohydrolase (EC 3.8.1.2, 3.8.1.3), encoded by gvg:HMPREF0421_20683.

lactose degradation II
- 3-Ketolactose + H2O <=> 3-Keto-beta-D-galactose + beta-D-Glucose in the cytosol. 3-Ketolactose Hydrolase (EC 3.2.1.23), encoded by lrs:PX52LOC_03356.

Ascorbate and aldarate metabolism
- L-Ascorbate + Protein N-pros-phosphohistidine <=> L-Ascorbate 6-phosphate + Protein histidine in the cytosol. rxn07486 (EC 2.7.1.69), encoded by gvh:HMPREF9231_0676.

Biotin metabolism
- BIOT + ATP => Biotinyl-5-AMP + PPi in the cytosol. Biotin:CoA ligase (AMP-forming) (EC 6.2.1.11, 6.3.4.10, 6.3.4.11), encoded by dga:DEGR_01000 or gvh:HMPREF9231_1192.
- Apo-[carboxylase] + Biotinyl-5-AMP <=> AMP + 2 H+ + Holo-[carboxylase] in the cytosol. Biotinyl-5'-AMP:apo-[carboxylase] ligase (AMP-forming) (EC 6.3.4.10, 6.3.4.11, 6.3.4.15), encoded by dga:DEGR_01000 or gvh:HMPREF9231_1192.

Butirosin and neomycin biosynthesis
- NADPH + FMN + H+ <=> NADP + FMNH2 in the cytosol. FMN reductase (EC 1.5.1.-, 1.5.1.29, 1.5.1.38), encoded by gvh:HMPREF9231_0112.

cyanate degradation
- H+ + H2CO3 <=> H2O + CO2 in the cytosol. Carbonic acid hydro-lyase (EC 4.2.1.1), encoded by gvh:HMPREF9231_0030.

superpathway of ergosterol biosynthesis I
- NADH-P-OR-NOP + 2 Farnesyldiphosphate <=> Supraene + NAD(P)+ + 2 PPi + H+ in the cytosol. squalene synthase (EC 2.5.1.21), no gene assigned.

pyridoxal 5'-phosphate biosynthesis II
- L-Glutamine + ribose-5-phosphate + Glyceraldehyde3-phosphate => Pyridoxal phosphate + 3 H2O + Phosphate + L-Glutamate + H+ in the cytosol. Pyridoxal 5'-Phosphate Synthase (Glutamine Hydrolyzing) (EC 4.3.3.6), no gene assigned.

poly(ribitol phosphate) wall teichoic acid biosynthesis I (B. subtilis)
- UDP-N-acetyl-D-mannosamine + Undecaprenyl diphospho N-acetyl-glucosamine <=> N-Acetyl-beta-D-mannosaminyl-1,4-N-acetyl-D- glucosaminyldiphosphoundecaprenol + UDP in the cytosol. Udp-N-Acetyl-D-Mannosamine:N-Acetyl-Beta-D-Glucosaminyldiphosphoundecaprenol Beta-1,4-N-Acetylmannosaminyltransferase (EC 2.4.1.187), no gene assigned.

assimilatory sulfate reduction II
- 6 Oxidized-ferredoxins + 3 H2O + H2S <=> 6 Reduced-ferredoxins + 6 H+ + Sulfite in the cytosol. SULFITE-REDUCTASE-FERREDOXIN-RXN (EC 1.8.7.1), no gene assigned.

cellulose degradation I (cellulosome)
- Cellotetraose + 3 H2O <=> 4 D-Glucose in the cytosol. rxn46555_c, no gene assigned.

Carotenoid biosynthesis
- Dehydrosqualene => 4,4'-Diaponeurosporene + 6 H+ in the cytosol. 4,4'-Diapophytoene:Fad Oxidoreductase (EC 1.3.8.2), no gene assigned.
- 3 FADH2 + 4,4'-Diaponeurosporene => 3 FAD + Dehydrosqualene in the cytosol. 4,4'-Diapophytoene:Fad Oxidoreductase (EC 1.3.8.o), no gene assigned.

pyoverdine I biosynthesis
- 2 N5-formyl-N5-hydroxy-L-ornithine + L-Lysine + L-2,4-Diaminobutyrate + L-Glutamate + L-Arginine + 2 L-Serine + L-Tyrosine + 2 L-Threonine <=> ferribactin + 12 H2O in the cytosol. RXN-11126, no gene assigned.
- 11 ATP + L-Glutamate + L-Lysine + L-Arginine + 2 L-Serine + L-Tyrosine + 2 L-Threonine + L-2,4-Diaminobutyrate + 2 N5-formyl-N5-hydroxy-L-ornithine <=> H2O + 11 PPi + 11 AMP + 22 H+ + ferribactin in the cytosol. rxn42091_c, no gene assigned.

indole-3-acetate degradation
- O2 + 3 H+ + Anthranilate + NADH-P-OR-NOP <=> Catechol + CO2 + NH3 + NAD(P)+ in the cytosol. Anthranilate Hydroxylase (EC 1.14.12.1), no gene assigned.

L-methionine biosynthesis IV (archaea)
- 3 H+ + H2S + L-Aspartate4-semialdehyde + 2 Reduced-ferredoxins <=> H2O + Homocysteine + 2 Oxidized-ferredoxins in the cytosol. rxn41427_c (EC 2.8.1.m), no gene assigned.

L-proline biosynthesis II (from arginine)
- H2O + 2 H+ + Citrulline <=> CO2 + NH3 + Ornithine in the cytosol. L-Citrulline N5-carbamoyldihydrolase (EC 3.5.1.20), no gene assigned.

hypotaurine degradation
- Pyruvate + Hypotaurine <=> 2-sulfinoacetaldehyde + L-Alanine in the cytosol. rxn42436_c (EC 2.6.1.77), no gene assigned.
- H2O + 2-sulfinoacetaldehyde <=> Acetaldehyde + Sulfite in the cytosol. rxn44232_c, no gene assigned.

fructoselysine and psicoselysine degradation
- ATP + fructoselysine <=> Fructoselysine 6-phosphate + ADP + H+ in the cytosol. rxn11510 (EC 2.7.1.-, 2.7.1.218), no gene assigned.
- H2O + Fructoselysine 6-phosphate <=> L-Lysine + beta-D-Glucose 6-phosphate in the cytosol. R08125 (EC 3.5.-.-), no gene assigned.

archaetidylserine and archaetidylethanolamine biosynthesis
- (2S)-2,3-bis{[(3R,7R,11R)-3,7,11,15-tetramethylhexadecyl]oxy}propyl phosphate + 16 Oxidized-ferredoxins <=> 2,3-Bis-O-(geranylgeranyl)glycerol 1-phosphate + 16 H+ + 16 Reduced-ferredoxins in the cytosol. rxn45744_c, no gene assigned.
- 8 NAD(P)+ + (2S)-2,3-bis{[(3R,7R,11R)-3,7,11,15-tetramethylhexadecyl]oxy}propyl phosphate <=> 8 H+ + 2,3-Bis-O-(geranylgeranyl)glycerol 1-phosphate + 8 NADH-P-OR-NOP in the cytosol. rxn46348_c (EC 1.3.1.101), no gene assigned.

superpathway of phospholipid biosynthesis I (bacteria)
- Glycerol-3-phosphate + strcoa <=> CoA + 1-octadecanoyl-sn-glycerol 3-phosphate in the cytosol. Acyl-Coa:Sn-Glycerol-3-Phosphate 1-O-Acyltransferase (EC 2.3.1.15), no gene assigned.

hydrogen production I
- NAD + 2 H2 + 2 Oxidized-ferredoxins <=> NADH + 3 H+ + 2 Reduced-ferredoxins in the cytosol. bifurcating [FeFe] hydrogenase (EC 1.12.1.4), no gene assigned.

iron reduction and absorption
- 2 Fe2+ [extracellular] <=> 2 Fe2+ [cytosol]. RXN-9458.ce, no gene assigned.